Results_151006_Aerobic_0.25_iMM904_NADcorrected_1127_FTHFLm_g_m_n_c (tlawrence3/Tasmanian-Devil): genome-scale metabolic model of Saccharomyces cerevisiae S288C
File Results_151006_Aerobic_0.25_iMM904_NADcorrected_1127_FTHFLm_g_m_n_c.mat in the GitHub repository tlawrence3/Tasmanian-Devil.
iMM904_NADcorrected_1127_FTHFLm_g_m_n_c

The model has 599 reactions, 536 metabolites and 354 genes. Metabolites by compartment: cytosol 305, mitochondrion 110, extracellular space 90, peroxisome 14, endoplasmic reticulum 8, vacuole 6, nucleus 3.
The model file names no subsystems; reactions are grouped by the subsystem or pathway that their identifiers have in BiGG, VMH, KEGG or MetaCyc, so a group may be only a fragment of its pathway.

Subsystems (reactions, genes):
- Transport, extracellular: 79, 36
- Transport, Mitochondrial: 66, 6
- Exchange and demand reactions: 55, 0
- Nucleotide Salvage Pathway: 32, 11
- Alternate Carbon Metabolism: 16, 28
- Arginine and proline metabolism: 16, 12
- Reactions with no subsystem: 16, 23
- Glycolysis / Gluconeogenesis: 16, 31
- Cofactor and Prosthetic Group Biosynthesis: 15, 5
- Tyrosine, Tryptophan, and Phenylalanine Metabolism: 14, 14
- Sterol Metabolism: 14, 13
- Pyruvate metabolism: 13, 21
- Citric Acid Cycle: 13, 20
- Complex Alcohol Metabolism: 12, 11
- Valine, leucine, and isoleucine metabolism: 12, 8
- Transport, Peroxisomal: 12, 0
- Purine and Pyrimidine Biosynthesis: 12, 12
- Pentose phosphate pathway: 12, 17
- Methionine Metabolism: 10, 10
- Histidine metabolism: 9, 11
- Transport: 9, 7
- Transport, Endoplasmic Reticular: 8, 0
- Threonine and Lysine Metabolism: 8, 6
- Alanine and Aspartate Metabolism: 7, 9
- Glycine and Serine Metabolism: 6, 7
- Transport, Vacuolar: 6, 0
- Ubiquinone Biosynthesis: 5, 0
- Anaplerotic Reactions: 5, 5
- Thiamine metabolism: 5, 0
- Fatty Acid Metabolism: 5, 5
- Oxidative Phosphorylation: 5, 14
- Folate Metabolism: 5, 3
- Glutamate metabolism: 5, 3
- Transport, Nuclear: 4, 0
- Sterol Biosynthesis: 4, 5
- Fatty acid elongation: 4, 4
- Glycine, serine and threonine metabolism: 4, 5
- Methylglyoxal Metabolism: 4, 4
- Cholesterol metabolism: 4, 4
- Tryptophan metabolism: 3, 3
- Cysteine Metabolism: 3, 5
- Urea cycle/amino group metabolism: 3, 2
- Glycerolipid metabolism: 3, 4
- Starch and sucrose metabolism: 2, 4
- Quinone Biosynthesis: 2, 0
- Heme Biosynthesis: 2, 0
- Butanoate metabolism: 2, 1
- Purine synthesis: 2, 2
- NAD Biosynthesis: 2, 3
- Propanoate metabolism: 1, 0
- Transport of unknown mechanism: 1, 0
- Other Amino Acid Metabolism: 1, 0
- Lysine metabolism: 1, 0
- IMP Biosynthesis: 1, 1
- Asparagine metabolism: 1, 4
- Glycine, serine, alanine, and threonine metabolism: 1, 1
- Steroid biosynthesis: 1, 1
- Carnitine shuttle: 1, 2
- Fatty acid biosynthesis: 1, 0
- Fatty Acid Degradation: 1, 3
- Methane metabolism: 1, 3
- Glycerophospholipid metabolism: 1, 1
- Proline Metabolism: 1, 0
- Galactose metabolism: 1, 2
- Terpenoid backbone biosynthesis: 1, 0
- GlycolysisGluconeogenesis: 1, 1
- Glutathione metabolism: 1, 5
- --: 1, 0
- Purine metabolism: 1, 1
- Phospholipid Biosynthesis: 1, 0
- TCA cycle: 1, 2
- Aromatic Compounds Degradation, Phenylacetyl CoA Catabolom: 1, 4
- D-Alanine metabolism: 1, 0
- Nucleotides: 1, 1
- Fructose and mannose metabolism: 1, 1
- Methionine and cysteine metabolism: 1, 0
- Pentose and glucuronate interconversions: 1, 1